Cardiolipin Biosynthesis CL(18:1(9Z)/18:1(9Z)/18:3(6Z,9Z,12Z)/18:3(6Z,9Z,12Z)) (SMP0081544, PW082560)

Organism: Arabidopsis thaliana
Category: Metabolite Pathway / Metabolic

Description
Cardiolipin (CL) is an important component of the inner mitochondrial membrane, and it is essential for the optimal function of numerous enzymes that are involved in mitochondrial energy metabolism (Wikipedia). Cardiolipin biosynthesis occurs mainly in the mitochondria. All membrane-localized enzymes are coloured dark green in the image. First, dihydroxyacetone phosphate (or glycerone phosphate) from glycolysis is used by the chloroplastic enzyme glycerol-3-phosphate dehydrogenase [NAD(+)] to synthesize sn-glycerol 3-phosphate. Second, the mitochondrial enzyme glycerol-3-phosphate acyltransferase esterifies an acyl-group to the sn-1 position of sn-glycerol 3-phosphate to form 1-acyl-sn-glycerol 3-phosphate (lysophosphatidic acid or LPA). Third, the enzyme 1-acyl-sn-glycerol-3-phosphate acyltransferase converts LPA into phosphatidic acid (PA or 1,2-diacyl-sn-glycerol 3-phosphate) by esterifying an acyl-group to the sn-2 position of the glycerol backbone. PA is then transferred to the inner mitochondrial membrane to continue cardiolipin synthesis. Fourth, magnesium-dependent phosphatidate cytidylyltransferase catalyzes the conversion of PA into CDP-diacylglycerol. Fifth, CDP-diacylglycerol--glycerol-3-phosphate 3-phosphatidyltransferase synthesizes phosphatidylglycerophosphate (PGP). Sixth, phosphatidylglycerophosphatase and protein-tyrosine phosphatase dephosphorylates PGP to form phosphatidylglycerol (PG). Last, cardiolipin synthase catalyzes the synthesis of cardiolipin by transferring a phosphatidyl group from a second CDP-diacylglycerol to PG. It requires a divalent metal cation cofactor.

Reactions and transport
1. NADH + Dihydroxyacetone phosphate + Hydrogen Ion => NAD + Glycerol 3-phosphate; catalysed by Glycerol-3-phosphate dehydrogenase [NAD(+)], chloroplastic (DHAPRD)
2. Oleoyl-CoA + Glycerol 3-phosphate => Coenzyme A + LPA(18:1(9Z)/0:0); catalysed by glycerol-3-phosphate acyltransferase 1 (GPAT1)
3. LPA(18:1(9Z)/0:0) + Oleoyl-CoA => Coenzyme A + PA(18:1(9Z)/18:1(9Z)); catalysed by 1-acyl-sn-glycerol-3-phosphate acyltransferase 3 (LPAT3)
4. Transport: PA(18:1(9Z)/18:1(9Z)) [Mitochondrial Outer Membrane] => PA(18:1(9Z)/18:1(9Z)) [Mitochondrial Inner Membrane]
5. Cytidine triphosphate + PA(18:1(9Z)/18:1(9Z)) => CDP-DG(18:1(9Z)/18:1(9Z)) + Pyrophosphate; catalysed by Phosphatidate cytidylyltransferase 1 (CDS1); EC 2.7.7.41
6. CDP-DG(18:1(9Z)/18:1(9Z)) + Glycerol 3-phosphate => Cytidine monophosphate + PGP(18:1(9Z)/18:1(9Z)); catalysed by CDP-diacylglycerol--glycerol-3-phosphate 3-phosphatidyltransferase 1, chloroplastic (PGP1); EC 2.7.8.5
7. Water + PGP(18:1(9Z)/18:1(9Z)) => PG(18:1(9Z)/18:1(9Z)) + Phosphate; catalysed by Putative dual specificity protein phosphatase DSP8 (AT2G35680)
8. CDP-DG(18:3(6Z,9Z,12Z)/18:3(6Z,9Z,12Z)) + PG(18:1(9Z)/18:1(9Z)) => Cytidine monophosphate + CL(18:1(9Z)/18:1(9Z)/18:3(6Z,9Z,12Z)/18:3(6Z,9Z,12Z)); catalysed by Cardiolipin synthase (CMP-forming), mitochondrial (CLS)

Linked pathways
Glycolysis via Dihydroxyacetone phosphate

Proteins
Cardiolipin synthase (CMP-forming), mitochondrial (CLS, Q93YW7); Phosphatidate cytidylyltransferase 1 (CDS1, O04928); 1-acyl-sn-glycerol-3-phosphate acyltransferase 3 (LPAT3, Q9SYC8); Putative dual specificity protein phosphatase DSP8 (AT2G35680, Q9ZQP1); glycerol-3-phosphate acyltransferase 1 (GPAT1, Q9SHJ5); CDP-diacylglycerol--glycerol-3-phosphate 3-phosphatidyltransferase 1, chloroplastic (PGP1, O80952); Glycerol-3-phosphate dehydrogenase [NAD(+)] 1, chloroplastic (DHAPRD, Q9SCX9)

Metabolites
CDP-DG(18:1(9Z)/18:1(9Z)); CDP-DG(18:3(6Z,9Z,12Z)/18:3(6Z,9Z,12Z)); CL(18:1(9Z)/18:1(9Z)/18:3(6Z,9Z,12Z)/18:3(6Z,9Z,12Z)); Coenzyme A; Cytidine monophosphate; Cytidine triphosphate; Dihydroxyacetone phosphate; Glycerol 3-phosphate; Hydrogen Ion; LPA(18:1(9Z)/0:0); NAD; NADH; Oleoyl-CoA; PA(18:1(9Z)/18:1(9Z)); PG(18:1(9Z)/18:1(9Z)); PGP(18:1(9Z)/18:1(9Z)); Phosphate; Pyrophosphate; Water

References
PMID 22409430, PMID 22303259, PMID 9628582, PMID 27862469, PMID 14593172, PMID 12897259, PMID 11130712, PMID 14993207, PMID 9085581, PMID 12068104, PMID 10617197